A KEGG organism pathway
Organism: Fulvivirga maritima (Prokaryotes > Bacteria > Bacteroidota > Fulvivirga)
Derived from the reference map by orthology, which does not show that the pathway is active here.

## Reactions
  2-Hydroxymuconate semialdehyde => 2-Hydroxymuconate. 2-Hydroxymuconate semialdehyde + NAD+ + H2O <=> 2-Hydroxymuconate + NADH + H+ (R02762, EC 1.2.1.85). Catalysed by aminomuconate-semialdehyde/2-hydroxymuconate-6-semialdehyde dehydrogenase: LVD15_09895.
  2-Hydroxymuconate <=> gamma-Oxalocrotonate (R03966, EC 5.3.2.6). Catalysed by 4-oxalocrotonate tautomerase: LVD15_03540.
  2-Hydroxy-5-methyl-cis,cis-muconic semialdehyde => 2-Hydroxy-5-methyl-cis,cis-muconate. 2-Hydroxy-5-methyl-cis,cis-muconic semialdehyde + NAD+ + H2O <=> 2-Hydroxy-5-methyl-cis,cis-muconate + NADH + H+ (R05353, EC 1.2.1.85). Catalysed by aminomuconate-semialdehyde/2-hydroxymuconate-6-semialdehyde dehydrogenase: LVD15_09895.
  2-Hydroxy-5-methyl-cis,cis-muconate <=> 2-Oxo-5-methyl-cis-muconate (R05389, EC 5.3.2.6). Catalysed by 4-oxalocrotonate tautomerase: LVD15_03540.
  4-Methylbenzyl alcohol => p-Tolualdehyde. 4-Methylbenzyl alcohol + NAD+ <=> p-Tolualdehyde + NADH + H+ (R05282, EC 1.1.1.90). Catalysed by aryl-alcohol dehydrogenase: LVD15_21620.
  2-Methylbenzyl alcohol => 2-Methylbenzaldehyde. 2-Methylbenzyl alcohol + NAD+ <=> 2-Methylbenzaldehyde + NADH + H+ (R05348, EC 1.1.1.90). Catalysed by aryl-alcohol dehydrogenase: LVD15_21620.
  3-Methylbenzyl alcohol => 3-Methylbenzaldehyde. 3-Methylbenzyl alcohol + NAD+ <=> 3-Methylbenzaldehyde + NADH + H+ (R05347, EC 1.1.1.90). Catalysed by aryl-alcohol dehydrogenase: LVD15_21620.
  Benzyl alcohol => Benzaldehyde. Benzyl alcohol + NAD+ <=> Benzaldehyde + NADH + H+ (R01763, EC 1.1.1.90). Catalysed by aryl-alcohol dehydrogenase: LVD15_21620.
  epsilon-Caprolactone => 6-Hydroxyhexanoic acid. epsilon-Caprolactone + H2O <=> 6-Hydroxyhexanoic acid (R03751, EC 3.1.1.17). Catalysed by gluconolactonase: LVD15_13790.

This pathway is Degradation of aromatic compounds - Fulvivirga maritima.
KEGG pathway fmm01220
Class: Pathway map
